Cardiolipin Biosynthesis CL(10:0/24:0/25:0/25:0) (SMP0179149)

Organism: Homo sapiens
Category: Metabolite Pathway / Metabolic

Summary:
Cardiolipin (CL) is an important component of the inner mitochondrial membrane where it constitutes about 20% of the total lipid composition. It is essential for the optimal function of numerous enzymes that are involved in mitochondrial energy metabolism (Wikipedia). Cardiolipin biosynthesis occurs mainly in the mitochondria, but there also exists an alternative synthesis route for CDP-diacylglycerol that takes place in the endoplasmic reticulum. This second route may supplement this pathway. All membrane-localized enzymes are coloured dark green in the image. First, dihydroxyacetone phosphate (or glycerone phosphate) from glycolysis is used by the cytosolic enzyme glycerol-3-phosphate dehydrogenase [NAD(+)] to synthesize sn-glycerol 3-phosphate. Second, the mitochondrial outer membrane enzyme glycerol-3-phosphate acyltransferase esterifies an acyl-group to the sn-1 position of sn-glycerol 3-phosphate to form 1-acyl-sn-glycerol 3-phosphate (lysophosphatidic acid or LPA). Third, the enzyme 1-acyl-sn-glycerol-3-phosphate acyltransferase converts LPA into phosphatidic acid (PA or 1,2-diacyl-sn-glycerol 3-phosphate) by esterifying an acyl-group to the sn-2 position of the glycerol backbone. PA is then transferred to the inner mitochondrial membrane to continue cardiolipin synthesis. Fourth, magnesium-dependent phosphatidate cytidylyltransferase catalyzes the conversion of PA into CDP-diacylglycerol. Fifth, CDP-diacylglycerol--glycerol-3-phosphate 3-phosphatidyltransferase synthesizes phosphatidylglycerophosphate (PGP). Sixth, phosphatidylglycerophosphatase and protein-tyrosine phosphatase dephosphorylates PGP to form phosphatidylglycerol (PG). Last, cardiolipin synthase catalyzes the synthesis of cardiolipin by transferring a phosphatidyl group from a second CDP-diacylglycerol to PG. It requires a divalent metal cation cofactor.

References:
PMID 16678169, PMID 21173190, PMID 22409430, PMID 18238778, PMID 16460752, PMID 24549054, PMID 7772607, PMID 14702039, PMID 17974005